Cardiolipin Biosynthesis CL(a-15:0/16:0/i-16:0/a-21:0) (SMP0685576)

Organism: Rattus norvegicus
Category: Metabolite Pathway / Metabolic
Propagated by homology from SMP0235047

Summary:
Cardiolipin (CL) is an important component of the inner mitochondrial membrane where it constitutes about 20% of the total lipid composition. It is essential for the optimal function of numerous enzymes that are involved in mitochondrial energy metabolism (Wikipedia). Cardiolipin biosynthesis occurs mainly in the mitochondria, but there also exists an alternative synthesis route for CDP-diacylglycerol that takes place in the endoplasmic reticulum. This second route may supplement this pathway. All membrane-localized enzymes are coloured dark green in the image. First, dihydroxyacetone phosphate (or glycerone phosphate) from glycolysis is used by the cytosolic enzyme glycerol-3-phosphate dehydrogenase [NAD(+)] to synthesize sn-glycerol 3-phosphate. Second, the mitochondrial outer membrane enzyme glycerol-3-phosphate acyltransferase esterifies an acyl-group to the sn-1 position of sn-glycerol 3-phosphate to form 1-acyl-sn-glycerol 3-phosphate (lysophosphatidic acid or LPA). Third, the enzyme 1-acyl-sn-glycerol-3-phosphate acyltransferase converts LPA into phosphatidic acid (PA or 1,2-diacyl-sn-glycerol 3-phosphate) by esterifying an acyl-group to the sn-2 position of the glycerol backbone. PA is then transferred to the inner mitochondrial membrane to continue cardiolipin synthesis. Fourth, magnesium-dependent phosphatidate cytidylyltransferase catalyzes the conversion of PA into CDP-diacylglycerol. Fifth, CDP-diacylglycerol--glycerol-3-phosphate 3-phosphatidyltransferase synthesizes phosphatidylglycerophosphate (PGP). Sixth, phosphatidylglycerophosphatase and protein-tyrosine phosphatase dephosphorylates PGP to form phosphatidylglycerol (PG). Last, cardiolipin synthase catalyzes the synthesis of cardiolipin by transferring a phosphatidyl group from a second CDP-diacylglycerol to PG. It requires a divalent metal cation cofactor.

References:
PMID 15057822, PMID 22673903, PMID 15489334, PMID 15632090